Inorganic Ion Transport and Metabolism in an organism or community that the file does not name
Subsystem of iDT1278_n (alexander-alleman/Azotobactervinelandii_metabolicmodel), a genome-scale metabolic model of an organism or community that the file does not name. It holds 106 reactions and 93 genes.
The model file names no subsystems; reactions are grouped by the subsystem or pathway that their identifiers have in BiGG, VMH, KEGG or MetaCyc, so a group may be only a fragment of its pathway.

1. Hydrogen sulfide oxidation
   2 O2 + Hydrogen sulfide => 2 H+ + Sulfate  (cytosol)

2. O2 transport via diffusion (periplasm)
   O2 [periplasm] <=> O2 [cytosol]

3. Sulfate transport via ABC system (periplasm), EC 3.6.3.25
   ATP [cytosol] + H2O [cytosol] + Sulfate [periplasm] => H+ [cytosol] + ADP [cytosol] + Phosphate [cytosol] + Sulfate [cytosol]
   Genes: (Avin_01380 and Avin_01480 and Avin_51010 and Avin_01620) or Avin_01680 or Avin_01690 or Avin_02660 or Avin_29330 or Avin_51030 or Avin_51040 or Avin_49000 or Avin_01450

4. Thiosulfate transport via ABC system (periplasm), EC 3.6.3.25
   ATP [cytosol] + H2O [cytosol] + Thiosulfate [periplasm] => H+ [cytosol] + ADP [cytosol] + Phosphate [cytosol] + Thiosulfate [cytosol]
   Genes: (Avin_31740 and Avin_07290) or Avin_21300 or Avin_21470 or Avin_21610 or Avin_21980 or Avin_22550 or Avin_29410 or Avin_30480 or Avin_30910 or Avin_31130 or Avin_31750 or Avin_44540 or (Avin_48750 and Avin_31730 and Avin_30540) or Avin_31720 or Avin_07290 or (Avin_48750 and Avin_30540) or (Avin_31720 and Avin_31730 and Avin_31740)

5. FMNH2-dependent monooxygenase, EC 1.14.14.5
   O2 + Isethionic acid + Reduced FMN => H+ + Sulfite + H2O + FMN + Glycolaldehyde  (cytosol)
   Genes: Avin_30500 or Avin_43870

6. Ferroxamine transport via ABC system (periplasm)
   ATP [cytosol] + H2O [cytosol] + Generic ferrioxamine-Fe-III [periplasm] => H+ [cytosol] + ADP [cytosol] + Phosphate [cytosol] + Generic ferrioxamine-Fe-III [cytosol]
   Genes: Avin_50340 and Avin_50350 and Avin_50330

7. Ferroxamine reductase
   FADH2 + 2 Generic ferrioxamine-Fe-III => 2 H+ + 2 Fe2+ + 2 Ferroxamine minus Fe(3) + FAD  (cytosol)
   Genes: Avin_50330 or Avin_50340 or Avin_50350

8. Iron (Fe+2) transport out via proton antiport (periplasm)
   H+ [periplasm] + Fe2+ [cytosol] => H+ [cytosol] + Fe2+ [periplasm]
   Genes: Avin_09970

9. Iron (II) transport via ABC system (periplasm)
   Fe2+ [periplasm] + ATP [cytosol] + H2O [cytosol] => H+ [cytosol] + ADP [cytosol] + Phosphate [cytosol] + Fe2+ [cytosol]
   Genes: Avin_22730

10. Ferroxidase, EC 1.16.3.1
   4 Fe2+ + 4 H+ + O2 => 2 H2O + 4 Fe3+  (periplasm)
   Genes: Avin_10050 or Avin_14050

11. Iron (III) transport via ABC system (periplasm to cytoplasm), EC 3.6.3.30
   ATP [cytosol] + H2O [cytosol] + Fe3+ [periplasm] => H+ [cytosol] + ADP [cytosol] + Phosphate [cytosol] + Fe3+ [cytosol]

12. Ferroxamine (minus Fe3) secretion (to periplasm)
   H+ [periplasm] + Ferroxamine minus Fe(3) [cytosol] => H+ [cytosol] + Ferroxamine minus Fe(3) [periplasm]

13. Ferroxamine (minus Fe3) secretion (to extracellular)
   H+ [periplasm] + Ferroxamine minus Fe(3) [periplasm] => H+ [cytosol] + Ferroxamine minus Fe(3) [extracellular space]

14. Ferroxamine Fe3-loading reaction (spontaneous)
   Fe3+ + Ferroxamine minus Fe(3) => Generic ferrioxamine-Fe-III  (extracellular space)

15. Ferroxamine reductase
   2 Generic ferrioxamine-Fe-III + Reduced FMN => 2 H+ + 2 Fe2+ + FMN + 2 Ferroxamine minus Fe(3)  (cytosol)
   Genes: Avin_50330 or Avin_50340 or Avin_50350

16. Ferroxamine reductase
   2 Generic ferrioxamine-Fe-III + Reduced riboflavin => 2 H+ + 2 Fe2+ + Riboflavin + 2 Ferroxamine minus Fe(3)  (cytosol)
   Genes: Avin_50330 or Avin_50340 or Avin_50350

17. Fe-enterobactin transport via ABC system (periplasm), EC 3.6.3.34
   ATP [cytosol] + Fe-enterobactin [periplasm] + H2O [cytosol] => H+ [cytosol] + ADP [cytosol] + Phosphate [cytosol] + Fe-enterobactin [cytosol]

18. Fe-enterobactin reduction (Fe(III)-unloading)
   FADH2 + 2 Fe-enterobactin => 2 H+ + 2 Fe2+ + 2 Enterochelin + FAD  (cytosol)

19. Enterochelin Esterase, EC 3.1.1
   3 H2O + Enterochelin => 3 H+ + 3 2,3-dihydroxybenzoylserine  (cytosol)

20. Fe-enterobactin reduction (Fe(III)-unloading)
   Reduced riboflavin + 2 Fe-enterobactin => 2 H+ + 2 Fe2+ + Riboflavin + 2 Enterochelin  (cytosol)

21. Fe-enterobactin reduction (Fe(III)-unloading)
   Reduced FMN + 2 Fe-enterobactin => 2 H+ + 2 Fe2+ + FMN + 2 Enterochelin  (cytosol)

22. Enterochelin Esterase (Fe containing)
   H2O + Fe-enterobactin => 2-3-dihydroxybenzoylserine trimer-Fe-III  (cytosol)

23. Fe(III)-(2,3-dihydroxybenzoylserine)3 reductase via NADPH
   NADPH + 2 2-3-dihydroxybenzoylserine trimer-Fe-III => 3 H+ + 2 Fe2+ + 2 2-3-dihydroxybenzoylserine trimer + NADP+  (cytosol)
   Genes: Avin_47190

24. Fe-enterobactin reduction via nadph
   NADPH + 2 Fe-enterobactin => H+ + 2 Fe2+ + NADP+ + 2 Enterochelin  (cytosol)
   Genes: Avin_47190

25. Ferrichrome transport via ABC system (periplasm), EC 3.6.3.34
   ATP [cytosol] + Ferrichrome [periplasm] + H2O [cytosol] => H+ [cytosol] + ADP [cytosol] + Phosphate [cytosol] + Ferrichrome [cytosol]
   Genes: Avin_50350 and Avin_50340 and Avin_50330

26. Ferrichrome reductase
   2 Ferrichrome + Reduced riboflavin => 2 H+ + 2 Ferrichrome minus Fe(III) + 2 Fe2+ + Riboflavin  (cytosol)

27. Ferrichrome (minus Fe) secretion (to periplasm)
   H+ [periplasm] + Ferrichrome minus Fe(III) [cytosol] => H+ [cytosol] + Ferrichrome minus Fe(III) [periplasm]

28. Ferrichrome (minus Fe) secretion (to extracellular)
   H+ [periplasm] + Ferrichrome minus Fe(III) [periplasm] => H+ [cytosol] + Ferrichrome minus Fe(III) [extracellular space]

29. Ferrichrome Fe(III)-loading reaction (spontaneous)
   Ferrichrome minus Fe(III) + Fe3+ => Ferrichrome  (extracellular space)

30. Ferrichrome reductase
   FADH2 + 2 Ferrichrome => 2 H+ + 2 Ferrichrome minus Fe(III) + 2 Fe2+ + FAD  (cytosol)

31. Ferrichrome reductase
   2 Ferrichrome + Reduced FMN => 2 H+ + 2 Ferrichrome minus Fe(III) + 2 Fe2+ + FMN  (cytosol)

32. Iron transport from ferric-dicitrate via ABC system (periplasm)
   ATP [cytosol] + H2O [cytosol] + Fe(III)dicitrate [periplasm] => H+ [cytosol] + ADP [cytosol] + Phosphate [cytosol] + Fe3+ [cytosol] + 2 Citrate [cytosol]
   Genes: Avin_47190

33. FMNH2-dependent monooxygenase (ethanesulfonate)
   O2 + Reduced FMN + Ethanesulfonate => H+ + Sulfite + H2O + FMN + Acetaldehyde  (cytosol)
   Genes: Avin_30500 or Avin_43870

34. FMNH2-dependent monooxygenase (butanesulfonate), EC 1.14.14.5
   O2 + Butanesulfonate + Reduced FMN => H+ + Butanal + Sulfite + H2O + FMN  (cytosol)
   Genes: Avin_30500 or Avin_43870

35. Enterochelin transport (secretion periplasm)
   H+ [periplasm] + Enterochelin [periplasm] => H+ [cytosol] + Enterochelin [extracellular space]
   Genes: Avin_16260

36. Enterobactin Fe(III) binding (spontaneous)
   Enterochelin + Fe3+ => Fe-enterobactin  (extracellular space)

37. FMNH2-dependent monooxygenase (sulfoacetate)
   Sulfoacetate + O2 + Reduced FMN => H+ + Glyoxylate + Sulfite + H2O + FMN  (cytosol)
   Genes: Avin_30500 or Avin_43870

38. Cyanide sulfurtransferase (periplasmic), EC 2.8.1.1
   Hydrogen cyanide + Thiosulfate => Thiocyanate + H+ + Sulfite  (periplasm)
   Genes: Avin_46860

39. Copper (Cu +1) ABC transporter (periplasm), EC 3.6.3.54
   ATP [cytosol] + H2O [cytosol] + Cu+ [cytosol] => H+ [cytosol] + ADP [cytosol] + Phosphate [cytosol] + Cu+ [periplasm]
   Genes: Avin_21010

40. Cuprous Oxidase (Cu+1), EC 1.16.3
   4 H+ + O2 + 4 Cu+ => 4 Copper + 2 H2O  (periplasm)
   Genes: Avin_00250 or Avin_39690

41. Copper transport in via permease (no H+)
   Copper [periplasm] => Copper [cytosol]
   Genes: Avin_47640 or Avin_04870

42. Copper (Cu+2) ABC transporter (periplasm), EC 3.6.3, 3.6.3.4
   ATP [cytosol] + H2O [cytosol] + Copper [cytosol] => H+ [cytosol] + Copper [periplasm] + ADP [cytosol] + Phosphate [cytosol]
   Genes: Avin_18520 or Avin_19950 or Avin_21010

43. Mercury (Hg+2) ABC transporter (periplasm)
   Mercury charged 2 [cytosol] + ATP [cytosol] + H2O [cytosol] => H+ [cytosol] + ADP [cytosol] + Phosphate [cytosol] + Mercury charged 2 [periplasm]
   Genes: Avin_18520 or Avin_21010

44. NO transport (diffusion)
   Nitric oxide [periplasm] <=> Nitric oxide [cytosol]

45. Nitrious oxide transport (diffusion)
   Nitrous oxide [periplasm] <=> Nitrous oxide [cytosol]

46. FMNH2-dependent monooxygenase (methanesulfonate), EC 1.14.14.34, 1.14.14.5, 1.14.14.
   O2 + Reduced FMN + Methanesulfonate => H+ + Formaldehyde + Sulfite + H2O + FMN  (cytosol)
   Genes: Avin_30500 or Avin_43870

47. Aerobactin reductase
   FADH2 + 2 Aerobactin => 2 H+ + 2 Fe2+ + FAD + 2 Aerobactin minus Fe3  (cytosol)

48. Aerobactin secretion (to periplasm)
   H+ [periplasm] + Aerobactin minus Fe3 [cytosol] => H+ [cytosol] + Aerobactin minus Fe3 [periplasm]

49. Aerobactin reductase
   Reduced FMN + 2 Aerobactin => 2 H+ + 2 Fe2+ + FMN + 2 Aerobactin minus Fe3  (cytosol)

50. Aerobactin reductase
   Reduced riboflavin + 2 Aerobactin => 2 H+ + 2 Fe2+ + Riboflavin + 2 Aerobactin minus Fe3  (cytosol)

51. Aerobactin Fe-loading reaction (spontaneous)
   Aerobactin minus Fe3 + Fe3+ => Aerobactin  (extracellular space)

52. Silver transport out via proton antiport
   H+ [extracellular space] + Silver [cytosol] => H+ [cytosol] + Silver [extracellular space]
   Genes: (Avin_08520 and Avin_08530 and Avin_08540) or (Avin_18540 and Avin_18560 and Avin_18570)

53. Cadmium (Cd+2) transport out via proton antiport (periplasm)
   Cadmium [cytosol] + H+ [periplasm] => H+ [cytosol] + Cadmium [periplasm]
   Genes: Avin_08520

54. Coprogen(Fe(III)) reductase
   FADH2 + 2 Coprogen => 2 H+ + 2 Fe2+ + 2 Coprogen unloaded (no Fe(III)) + FAD  (cytosol)

55. Coprogen unloaded secretion
   H+ [periplasm] + Coprogen unloaded (no Fe(III)) [cytosol] => H+ [cytosol] + Coprogen unloaded (no Fe(III)) [periplasm]

56. Coprogen unloaded secretion (extracellular)
   H+ [periplasm] + Coprogen unloaded (no Fe(III)) [periplasm] => Coprogen unloaded (no Fe(III)) [extracellular space] + H+ [cytosol]

57. Coprogen Fe-loading reaction (spontaneaous)
   Coprogen unloaded (no Fe(III)) + Fe3+ => Coprogen  (extracellular space)

58. Coprogen(Fe(III)) reductase
   2 Coprogen + Reduced FMN => 2 H+ + 2 Fe2+ + 2 Coprogen unloaded (no Fe(III)) + FMN  (cytosol)

59. Coprogen(Fe(III)) reductase
   2 Coprogen + Reduced riboflavin => 2 H+ + 2 Fe2+ + 2 Coprogen unloaded (no Fe(III)) + Riboflavin  (cytosol)

60. Tungstate transport via ABC system (periplasm), EC 3.6.3.55
   ATP [cytosol] + Tungstate [periplasm] + H2O [cytosol] => H+ [cytosol] + ADP [cytosol] + Phosphate [cytosol] + Tungstate [cytosol]
   Genes: (Avin_50660 and Avin_01280) or (Avin_50650 and Avin_50670)

61. Molybdate transport via ABC system (periplasm), EC 3.6.3.29
   ATP [cytosol] + Molybdate [periplasm] + H2O [cytosol] => H+ [cytosol] + ADP [cytosol] + Phosphate [cytosol] + Molybdate [cytosol]
   Genes: (Avin_50660 and Avin_01280) or (Avin_50650 and Avin_50670)

62. Sodium proton antiporter (H:NA is 1.5) (periplasm)
   3 H+ [periplasm] + 2 Sodium [cytosol] => 3 H+ [cytosol] + 2 Sodium [periplasm]
   Genes: Avin_10430 or Avin_31800

63. Sodium proton antiporter (H:NA is 2) (periplasm)
   2 H+ [periplasm] + Sodium [cytosol] => 2 H+ [cytosol] + Sodium [periplasm]
   Genes: Avin_10430

64. Ammonia reversible transport (periplasm)
   Ammonium [periplasm] <=> Ammonium [cytosol]
   Genes: Avin_47780

65. Phosphate transport via ABC system (uptake, periplasm), EC 3.6.3.27
   ATP [cytosol] + H2O [cytosol] + Phosphate [periplasm] => H+ [cytosol] + ADP [cytosol] + 2 Phosphate [cytosol]
   Genes: Avin_48570 and Avin_48580 and Avin_05090 and Avin_48600

66. Magnesium (Mg+2) ABC transporter (ubtake, periplasm), EC 3.6.3.2
   ATP [cytosol] + Magnesium [periplasm] + H2O [cytosol] => H+ [cytosol] + Magnesium [cytosol] + ADP [cytosol] + Phosphate [cytosol]
   Genes: Avin_02480

67. Cadmium (Cd+2) ABC transporter (periplasm), EC 3.6.3.3, 3.6.3.46
   Cadmium [cytosol] + ATP [cytosol] + H2O [cytosol] => H+ [cytosol] + ADP [cytosol] + Cadmium [periplasm] + Phosphate [cytosol]
   Genes: Avin_18520 or Avin_19950 or Avin_21010

68. Ferric-dicitrate transport via ABC system (periplasm)
   ATP [cytosol] + H2O [cytosol] + Fe(III)hydroxamate [periplasm] => H+ [cytosol] + ADP [cytosol] + Phosphate [cytosol] + Fe(III)hydroxamate [cytosol]
   Genes: Avin_50350 and Avin_50340 and Avin_50330

69. Fe(III)hydroxamate reductase
   Reduced FMN + 2 Fe(III)hydroxamate => 2 H+ + 2 Fe(III)hydoxamate, unloaded + 2 Fe2+ + FMN  (cytosol)

70. Fe(III)hydroxamate unloaded secretion
   H+ [periplasm] + Fe(III)hydoxamate, unloaded [cytosol] => H+ [cytosol] + Fe(III)hydoxamate, unloaded [periplasm]

71. Fe(III)hydroxamate unloaded secretion (extracellular)
   H+ [periplasm] + Fe(III)hydoxamate, unloaded [periplasm] => H+ [cytosol] + Fe(III)hydoxamate, unloaded [extracellular space]

72. Fe(III) hydroxamate Fe-loading reaction (spontaneaous)
   Fe3+ + Fe(III)hydoxamate, unloaded => Fe(III)hydroxamate  (extracellular space)

73. Fe(III)hydroxamate reductase
   2 Fe(III)hydroxamate + Reduced riboflavin => 2 H+ + 2 Fe(III)hydoxamate, unloaded + 2 Fe2+ + Riboflavin  (cytosol)

74. Fe(III)hydroxamate reductase
   FADH2 + 2 Fe(III)hydroxamate => 2 H+ + 2 Fe(III)hydoxamate, unloaded + 2 Fe2+ + FAD  (cytosol)

75. SO2 transport via diffusion (periplasm)
   Sulfur dioxide [periplasm] <=> Sulfur dioxide [cytosol]

76. Mercury (Hg+2) transport out via proton antiport (periplasm)
   H+ [periplasm] + Mercury charged 2 [cytosol] => H+ [cytosol] + Mercury charged 2 [periplasm]
   Genes: Avin_09970

77. Sulfate transport in via proton symport (periplasm to cytoplasm)
   H+ [periplasm] + Sulfate [periplasm] => H+ [cytosol] + Sulfate [cytosol]
   Genes: Avin_10220

78. Calcium / sodium antiporter (1:1)
   Sodium [periplasm] + Calcium [cytosol] <=> Calcium [periplasm] + Sodium [cytosol]
   Genes: Avin_12590

79. Calcium (Ca+2) transport out via proton antiport (periplasm)
   H+ [periplasm] + Calcium [cytosol] => H+ [cytosol] + Calcium [periplasm]
   Genes: Avin_12590

80. Magnesium (+2) transport in via diffusion
   Magnesium [periplasm] => Magnesium [cytosol]
   Genes: Avin_47640 or Avin_09040 or Avin_04870 or Avin_34420

81. Manganese (Mn+2) transport out via proton antiport (periplasm)
   Manganese [cytosol] + H+ [periplasm] => H+ [cytosol] + Manganese [periplasm]
   Genes: Avin_09970

82. Chloride transport out via proton antiport (2:1) (periplasm)
   H+ [cytosol] + 2 Chloride [periplasm] => H+ [periplasm] + 2 Chloride [cytosol]

83. Selenatenate transport via ABC system (periplasm)
   ATP [cytosol] + Selenate [periplasm] + H2O [cytosol] => H+ [cytosol] + ADP [cytosol] + Phosphate [cytosol] + Selenate [cytosol]
   Genes: (Avin_31740 and Avin_07290) or Avin_21300 or Avin_21470 or Avin_21610 or Avin_21980 or Avin_22550 or Avin_29410 or Avin_30480 or Avin_30910 or Avin_31130 or Avin_31750 or Avin_44540 or (Avin_48750 and Avin_30540) or (Avin_31720 and Avin_31730)

84. Selenate reductase
   Menaquinol 8 + Selenate => Selenite + H2O + Menaquinone 8  (cytosol)

85. Selenate glutathione reductase
   2 H+ + 4 Reduced glutathione + Selenite => Selenodiglutathione + 3 H2O + Oxidized glutathione  (cytosol)

86. Selenate glutathione reductase II
   H+ + Selenodiglutathione + NADPH => Reduced glutathione + NADP+ + Glutathiolselenolate  (cytosol)

87. Selenate glutathione reductase III
   Glutathiolselenolate + NADPH => Reduced glutathione + NADP+ + Selenide  (cytosol)

88. Arsenate reductase, EC 1.20.4.1
   2 Reduced glutathione + Arsenate => Arsenite + H2O + Oxidized glutathione  (cytosol)
   Genes: Avin_36820

89. 23dhbsz3 Fe III transport via ABC system periplasm
   ATP [cytosol] + H2O [cytosol] + 2-3-dihydroxybenzoylserine trimer-Fe-III [periplasm] => H+ [cytosol] + ADP [cytosol] + Phosphate [cytosol] + 2-3-dihydroxybenzoylserine trimer-Fe-III [cytosol]
   Genes: Avin_21210

90. Dicitrate Fe(III) binding (spontaneous)
   2 Citrate + Fe3+ => Fe(III)dicitrate  (extracellular space)

91. Phosphate reversible transport via symport (periplasm)
   H+ [periplasm] + Phosphate [periplasm] => H+ [cytosol] + Phosphate [cytosol]
   Genes: Avin_04880 or Avin_10600 or Avin_01780 or Avin_03420

92. Chloride ion transport in via diffusion (periplasm)
   Chloride [periplasm] => Chloride [cytosol]
   Genes: Avin_22810 or Avin_28190

93. Selenite ABC transporter (periplasm)
   Selenite [periplasm] + ATP [cytosol] + H2O [cytosol] => H+ [cytosol] + ADP [cytosol] + Phosphate [cytosol] + Selenite [cytosol]
   Genes: (Avin_31740 and Avin_07290) or Avin_21300 or Avin_21470 or Avin_21610 or Avin_21980 or Avin_22550 or Avin_29410 or Avin_30480 or Avin_30910 or Avin_31130 or Avin_31750 or Avin_44540 or (Avin_48750 and Avin_30540) or (Avin_31720 and Avin_31730)

94. Ferric-dicitrate reductase via nadph
   2 Fe(III)dicitrate + NADPH => H+ + 2 Fe2+ + NADP+ + 4 Citrate  (cytosol)
   Genes: Avin_47190

95. Aminoalkylphosphonate N-acetyltransferase
   Acetyl-CoA + Aminomethylphosphonate => 2-N-acetamidomethylphosphonate + CoA  (cytosol)
   Genes: Avin_09370

96. Zinc (Zn+2) transport via ABC system (periplasm), EC 3.6.3.5
   Zinc [periplasm] + ATP [cytosol] + H2O [cytosol] => H+ [cytosol] + ADP [cytosol] + Phosphate [cytosol] + Zinc [cytosol]
   Genes: (Avin_00860 and Avin_00850 and Avin_00830) or Avin_18520 or Avin_21010

97. Zinc (Zn+2) transport out via proton antiport (periplasm)
   H+ [periplasm] + Zinc [cytosol] => H+ [cytosol] + Zinc [periplasm]
   Genes: Avin_18520 or Avin_21010 or (Avin_00830 and Avin_00840 and Avin_00850 and Avin_00860)

98. Potassium ABC transporter (periplasm), EC 3.6.3.10, 3.6.3.12
   ATP [cytosol] + H2O [cytosol] + Potassium [periplasm] => H+ [cytosol] + ADP [cytosol] + Phosphate [cytosol] + Potassium [cytosol]

99. Potassium transport out via proton antiport (periplasm)
   H+ [periplasm] + Potassium [cytosol] => H+ [cytosol] + Potassium [periplasm]
   Genes: Avin_10490

100. Nitrite transport in via proton symport, reversible (periplasm)
   H+ [periplasm] + Nitrite [periplasm] <=> H+ [cytosol] + Nitrite [cytosol]
   Genes: Avin_23390

101. Nitrate transport in via nitrite antiport (periplasm)
   Nitrate [periplasm] + Nitrite [cytosol] => Nitrite [periplasm] + Nitrate [cytosol]
   Genes: Avin_23390

102. Cobalt (Co+2) ABC transporter (periplasm)
   ATP [cytosol] + Co2+ [cytosol] + H2O [cytosol] => H+ [cytosol] + ADP [cytosol] + Phosphate [cytosol] + Co2+ [periplasm]
   Genes: Avin_18520 or Avin_19950 or Avin_21010

103. Cobalt transport in via permease (no H+)
   Co2+ [periplasm] => Co2+ [cytosol]
   Genes: Avin_47640 or Avin_04870

104. Cobalt (Co+2) transport out via proton antiport (periplasm)
   H+ [periplasm] + Co2+ [cytosol] => H+ [cytosol] + Co2+ [periplasm]
   Genes: Avin_08520 or Avin_47640 or Avin_34420

105. Nickle (Ni+2) ABC transporter (periplasm), EC 3.6.3.24
   Nickel [cytosol] + ATP [cytosol] + H2O [cytosol] => H+ [cytosol] + ADP [cytosol] + Phosphate [cytosol] + Nickel [periplasm]
   Genes: Avin_18520 or Avin_21010 or Avin_18700 or Avin_24410 or Avin_29680 or Avin_18700 or Avin_24410 or Avin_18680 or Avin_29660 or Avin_18690 or Avin_22930 or Avin_44920

106. Nickel (+2) transport in via permease (no H+)
   Nickel [periplasm] => Nickel [cytosol]
   Genes: Avin_47640 or Avin_34420 or Avin_18520 or Avin_21010

Genes: Avin_01380, Avin_01480, Avin_51010, Avin_01620, Avin_01680, Avin_01690, Avin_02660, Avin_29330, Avin_51030, Avin_51040, Avin_49000, Avin_01450, Avin_31740, Avin_07290, Avin_21300, Avin_21470, Avin_21610, Avin_21980, Avin_22550, Avin_29410, Avin_30480, Avin_30910, Avin_31130, Avin_31750, Avin_44540, Avin_48750, Avin_31730, Avin_30540, Avin_31720, Avin_30500, Avin_43870, Avin_50340, Avin_50350, Avin_50330, Avin_47190, Avin_22730, Avin_16260, Avin_46860, Avin_21010, Avin_18520, Avin_10050, Avin_14050, Avin_08520, Avin_08530, Avin_08540, Avin_18540, Avin_18560, Avin_18570, Avin_00860, Avin_00850, Avin_00830, Avin_50660, Avin_01280, Avin_50650, Avin_50670, Avin_10430, Avin_31800, Avin_47780, Avin_23390, Avin_48570, Avin_48580, Avin_05090, Avin_48600, Avin_19950, Avin_18700, Avin_24410, Avin_29680, Avin_18680, Avin_29660, Avin_18690, Avin_22930, Avin_44920, Avin_02480, Avin_36820, Avin_10490, Avin_00840, Avin_09970, Avin_10220, Avin_00250, Avin_39690, Avin_47640, Avin_04870, Avin_34420, Avin_12590, Avin_09040, Avin_21210, Avin_04880, Avin_10600, Avin_01780, Avin_03420, Avin_22810, Avin_28190, Avin_09370